Glycine, serine and threonine metabolism in Chlamydophila pneumoniae (strain LPCoLN)
Subsystem of Path2Models BMID000000142650, a genome-scale metabolic model of Chlamydophila pneumoniae (strain LPCoLN). It holds 8 reactions and 6 genes.
The model assigns no subsystems; reactions are grouped by the KEGG pathway of their KEGG reaction, so a group may be only a fragment of its pathway. Arrows are two-way because the pipeline did not curate directions.

- 3-phospho-D-glycerate ⇌ 2-phospho-D-glycerate in the intracellular. 2-Phospho-D-glycerate 2,3-phosphomutase (EC 5.4.2.1, 5.4.2.4), encoded by CPK_ORF00269. KEGG R01518.
- ATP + L-aspartate(1-) ⇌ 4-phosphonato-L-aspartic acid(2-) + ADP in the intracellular. ATP:L-aspartate 4-phosphotransferase (EC 2.7.2.4), encoded by CPK_ORF00476. KEGG R00480.
- H(+) + 4-phosphonato-L-aspartic acid(2-) + NADPH ⇌ L-aspartate 4-semialdehyde + NADP(+) + phosphate in the intracellular. L-Aspartate-4-semialdehyde:NADP+ oxidoreductase (phosphorylating) (EC 1.2.1.11), encoded by CPK_ORF00475. KEGG R02291.
- H(+) + NADH(2-) + lipoylprotein ⇌ dihydrolipoylprotein + NAD(+) in the intracellular. dihydrolipoylprotein:NAD+ oxidoreductase (EC 1.8.1.4), encoded by CPK_ORF00240. KEGG R03815.
- NH4(+) + dihydrolipoylprotein + (6R)-5,10-methylenetetrahydrofolate ⇌ (6S)-5,6,7,8-tetrahydrofolate + S(8)-aminomethyldihydrolipoylprotein in the intracellular. S-aminomethyldihydrolipoylprotein:(6S)-tetrahydrofolate aminomethyltransferase (ammonia-forming) (EC 2.1.2.10), encoded by CPK_ORF01035. KEGG R04125.
- (6R)-5,10-methylenetetrahydrofolate + H2O + glycine ⇌ L-serine + (6S)-5,6,7,8-tetrahydrofolate in the intracellular. 5,10-Methylenetetrahydrofolate:glycine hydroxymethyltransferase (EC 2.1.2.1), encoded by CPK_ORF01035. KEGG R00945.
- H(+) + CMP + 3-sn-phosphatidyl-L-serine ⇌ a CDP-diacylglycerol + L-serine in the intracellular. CDP-diacylglycerol:L-serine 3-phosphatidyltransferase (EC 2.7.8.8), encoded by CPK_ORF00408. KEGG R01800.
- L-serine + glyoxylate ⇌ glycine + 3-hydroxypyruvate in the intracellular. L-Serine:glyoxylate aminotransferase (EC 2.6.1.45), encoded by CPK_ORF01035. KEGG R00588.